Pentose phosphate pathway in an organism or community that the file does not name
Subsystem of P2_C2 (Mvgnu/glyclact), a genome-scale metabolic model of an organism or community that the file does not name. It holds 13 reactions and 13 genes.
The model file names no subsystems; reactions are grouped by the subsystem or pathway that their identifiers have in BiGG, VMH, KEGG or MetaCyc, so a group may be only a fragment of its pathway.

reaction | equation | compartment | EC | gene rule | PMID
2-dehydro-3-deoxy-phosphogluconate aldolase | 2-Dehydro-3-deoxy-D-gluconate 6-phosphate => Glyceraldehyde 3-phosphate + Pyruvate | cytosol | 4.1.2.14, 4.1.2.55 | IIHBOHIA_03246 | -
Transaldolase | Glyceraldehyde 3-phosphate + Sedoheptulose 7-phosphate <=> D-Erythrose 4-phosphate + D-Fructose 6-phosphate | cytosol | 2.2.1.2 | IIHBOHIA_02492 | -
Sedoheptulose 1,7-bisphosphate D-glyceraldehyde-3-phosphate-lyase | Sedoheptulose 1,7-bisphosphate <=> Dihydroxyacetone phosphate + D-Erythrose 4-phosphate | cytosol | 4.1.2.13 | IIHBOHIA_03309 | -
Transketolase | D-Erythrose 4-phosphate + D-Xylulose 5-phosphate <=> D-Fructose 6-phosphate + Glyceraldehyde 3-phosphate | cytosol | 2.2.1.1 | IIHBOHIA_02493 | -
Transketolase | Alpha-D-Ribose 5-phosphate + D-Xylulose 5-phosphate <=> Glyceraldehyde 3-phosphate + Sedoheptulose 7-phosphate | cytosol | 2.2.1.1 | IIHBOHIA_02493 | -
Phosphofructokinase (s7p) | ATP + Sedoheptulose 7-phosphate => ADP + H+ + Sedoheptulose 1,7-bisphosphate | cytosol | 2.7.1.11 | IIHBOHIA_02465 | -
Sedoheptulose-bisphosphatase | H2O + Sedoheptulose 1,7-bisphosphate => Phosphate + Sedoheptulose 7-phosphate | cytosol | 3.1.3.11, 3.1.3.37 | - | -
Glucose 6-phosphate dehydrogenase | D-Glucose 6-phosphate + Nicotinamide adenine dinucleotide phosphate <=> 6-phospho-D-glucono-1,5-lactone + H+ + Nicotinamide adenine dinucleotide phosphate - reduced | cytosol | 1.1.1.363, 1.1.1.49 | IIHBOHIA_02491 | -
6-phosphogluconolactonase | 6-phospho-D-glucono-1,5-lactone + H2O => 6-Phospho-D-gluconate + H+ | cytosol | 3.1.1.31 | IIHBOHIA_00505 or IIHBOHIA_02489 | -
Phosphogluconate dehydrogenase | 6-Phospho-D-gluconate + Nicotinamide adenine dinucleotide phosphate => CO2 + Nicotinamide adenine dinucleotide phosphate - reduced + D-Ribulose 5-phosphate | cytosol | 1.1.1.351, 1.1.1.44 | IIHBOHIA_01545 or IIHBOHIA_02390 | -
Ribulose 5-phosphate 3-epimerase | D-Ribulose 5-phosphate <=> D-Xylulose 5-phosphate | cytosol | 5.1.3.1 | IIHBOHIA_02640 | -
Phosphoketolase (xylulose-5-phosphate utilizing) | Phosphate + D-Xylulose 5-phosphate => Acetyl phosphate + Glyceraldehyde 3-phosphate + H2O | cytosol | - | IIHBOHIA_01589 | -
Ribose-5-phosphate isomerase | Alpha-D-Ribose 5-phosphate <=> D-Ribulose 5-phosphate | cytosol | 5.3.1.6 | IIHBOHIA_02891 | -